Cardiolipin Biosynthesis CL(i-12:0/18:2(9Z,11Z)/i-18:0/i-17:0) (SMP0049349, PW050257)

Organism: Homo sapiens
Category: Disease

Summary:
Cardiolipin (CL) is an important component of the inner mitochondrial membrane where it constitutes about 20% of the total lipid composition. It is essential for the optimal function of numerous enzymes that are involved in mitochondrial energy metabolism. (Wikipedia) Cardiolipin biosynthesis occurs mainly in the mitochondria, but there also exists an alternative synthesis route for CDP-diacylglycerol that takes place in the endoplasmic reticulum. This second route may supplement this pathway. All membrane-localized enzymes are coloured dark green in the image. First, dihydroxyacetone phosphate (or glycerone phosphate) from glycolysis is used by the cytosolic enzyme glycerol-3-phosphate dehydrogenase [NAD(+)] to synthesize sn-glycerol 3-phosphate. Second, the mitochondrial outer membrane enzyme glycerol-3-phosphate acyltransferase esterifies an acyl-group to the sn-1 position of sn-glycerol 3-phosphate to form 1-acyl-sn-glycerol 3-phosphate (lysophosphatidic acid or LPA). Third, the enzyme 1-acyl-sn-glycerol-3-phosphate acyltransferase converts LPA into phosphatidic acid (PA or 1,2-diacyl-sn-glycerol 3-phosphate) by esterifying an acyl-group to the sn-2 position of the glycerol backbone. PA is then transferred to the inner mitochondrial membrane to continue cardiolipin synthesis. Fourth, magnesium-dependent phosphatidate cytidylyltransferase catalyzes the conversion of PA into CDP-diacylglycerol. Fifth, CDP-diacylglycerol--glycerol-3-phosphate 3-phosphatidyltransferase synthesizes phosphatidylglycerophosphate (PGP). Sixth, phosphatidylglycerophosphatase and protein-tyrosine phosphatase dephosphorylates PGP to form phosphatidylglycerol (PG). Last, cardiolipin synthase catalyzes the synthesis of cardiolipin by transferring a phosphatidyl group from a second CDP-diacylglycerol to PG. It requires a divalent metal cation cofactor. Newly synthesized cardiolipins undergo remodeling, a process carried out by the enzyme tafazzin. A mutated tafazzin gene disrupts this post-synthetic remodeling and causes Barth syndrome (BTHS), an X-linked human disease (PMID: 16973164). BTHS patients seem to lack acyl specificity and consequently, many potential cardiolipin species can exist (PMID: 16226238).

Steps:
1. NADH + Dihydroxyacetone phosphate + Hydrogen Ion => NAD + Glycerol 3-phosphate; enzyme: Glycerol-3-phosphate dehydrogenase [NAD(+)], cytoplasmic (GPD1)
2. Isododecanoyl-CoA + Glycerol 3-phosphate => Coenzyme A + LPA(i-12:0/0:0); enzyme: Glycerol-3-phosphate acyltransferase 1, mitochondrial (GPAM)
3. LPA(i-12:0/0:0) + (9Z,11Z)-Octadecadienoyl-CoA => Coenzyme A + PA(i-12:0/18:2(9Z,11Z)); enzyme: 1-acyl-sn-glycerol-3-phosphate acyltransferase epsilon (AGPAT5)
4. Cytidine triphosphate + PA(i-12:0/18:2(9Z,11Z)) => CDP-DG(i-12:0/18:2(9Z,11Z)) + Pyrophosphate; enzyme: Phosphatidate cytidylyltransferase 2 (CDS2); EC 2.7.7.41
5. CDP-DG(i-12:0/18:2(9Z,11Z)) + Glycerol 3-phosphate => Cytidine monophosphate + PGP(i-12:0/18:2(9Z,11Z)); enzyme: CDP-diacylglycerol--glycerol-3-phosphate 3-phosphatidyltransferase, mitochondrial (PGS1); EC 2.7.8.5
6. PGP(i-12:0/18:2(9Z,11Z)) + Water => PG(i-12:0/18:2(9Z,11Z)) + Phosphate; enzyme: Phosphatidylglycerophosphatase and protein-tyrosine phosphatase 1 (PTPMT1)
7. PG(i-12:0/18:2(9Z,11Z)) + CDP-DG(i-18:0/i-17:0) => Cytidine monophosphate + CL(i-12:0/18:2(9Z,11Z)/i-18:0/i-17:0); enzyme: Cardiolipin synthase (CRLS1)

Linked pathways:
Glycolysis via Dihydroxyacetone phosphate

Proteins:
Phosphatidate cytidylyltransferase 2 (CDS2, O95674); Cardiolipin synthase (CRLS1, Q9UJA2); CDP-diacylglycerol--glycerol-3-phosphate 3-phosphatidyltransferase, mitochondrial (PGS1, Q32NB8); Glycerol-3-phosphate acyltransferase 1, mitochondrial (GPAM, Q9HCL2); Glycerol-3-phosphate dehydrogenase [NAD(+)], cytoplasmic (GPD1, P21695); Phosphatidylglycerophosphatase and protein-tyrosine phosphatase 1 (PTPMT1, Q8WUK0); 1-acyl-sn-glycerol-3-phosphate acyltransferase epsilon (AGPAT5, Q9NUQ2)

Metabolites:
(9Z,11Z)-Octadecadienoyl-CoA; CDP-DG(i-12:0/18:2(9Z,11Z)); CDP-DG(i-18:0/i-17:0); CL(i-12:0/18:2(9Z,11Z)/i-18:0/i-17:0); Coenzyme A; Cytidine monophosphate; Cytidine triphosphate; Dihydroxyacetone phosphate; Glycerol 3-phosphate; Hydrogen Ion; Isododecanoyl-CoA; LPA(i-12:0/0:0); NAD; NADH; PA(i-12:0/18:2(9Z,11Z)); PG(i-12:0/18:2(9Z,11Z)); PGP(i-12:0/18:2(9Z,11Z)); Phosphate; Pyrophosphate; Water

References:
PMID 16678169, PMID 21173190, PMID 22409430, PMID 18238778, PMID 16460752, PMID 24549054, PMID 7772607, PMID 14702039, PMID 17974005